Lipoate Biosynthesis and Incorporation I (PW320704)

Organism: Kingella oralis ATCC 51147
Category: Metabolic
Propagated by homology from PW002107

Description:
Lipoate is an essential cofactor for key enzymes of oxidative metabolism. Mechanism of lipoate biosynthesis is similar to biotin biosynthesis. Octanoyltransferase facilitates the tranfer of octanoate moiety from octanoate-ACP to particular lysyl residues in lipoate-dependent enzymes. This process regenerates the acyl-carrier in the process, and create an octanylated domains in lipoate-dependent enzymes. Lipoyl synthase combines with S-adenosyl-L-methionine to generate an active lipoylated domain by converting the octanoyl side chain to an active lipoyl. Lipoyl synthase also split S-Adenosyl methionine (AdoMet) into 5'-deoxyadenosyl radical (later becomes 5'-deoxyadenosine by abstracting a hydrogen from a C-H bond) and L-methionine. L-methionine will undergo S-Adenosyl-L-Methionine Biosynthesis.